One carbon pool by folate in Acidiphilium multivorum (strain DSM 11245 / JCM 8867 / AIU301)
Subsystem of Path2Models BMID000000140579, a genome-scale metabolic model of Acidiphilium multivorum (strain DSM 11245 / JCM 8867 / AIU301). It holds 23 reactions and 23 genes.
The model assigns no subsystems; reactions are grouped by the KEGG pathway of their KEGG reaction, so a group may be only a fragment of its pathway. Arrows are two-way because the pipeline did not curate directions.

1. 5,10-methylenetetrahydrofolate,NADPH:dUMP C-methyltransferase, EC 2.1.1.148
   H(+) + (6R)-5,10-methylenetetrahydrofolate + dUMP + NADPH ⇌ dTMP + NADP(+) + (6S)-5,6,7,8-tetrahydrofolate  (intracellular)
   Genes: ACMV_00690 or MetaCyc_GI8V_71_MONOMER

2. 5,10-Methylenetetrahydrofolate:dUMP C-methyltransferase, EC 2.1.1.45
   (6R)-5,10-methylenetetrahydrofolate + dUMP ⇌ dTMP + dihydrofolate(2-)  (intracellular)

3. 5,6,7,8-tetrahydrofolate:NADP+ oxidoreductase, EC 1.5.1.3
   H(+) + dihydrofolate(2-) + NADPH ⇌ NADP(+) + (6S)-5,6,7,8-tetrahydrofolate  (intracellular)

4. 5-methyltetrahydrofolate:NADP+ oxidoreductase, EC 1.5.1.20, 1.7.99.5
   H(+) + (6R)-5,10-methylenetetrahydrofolate + NADPH ⇌ 5-methyltetrahydrofolate(2-) + NADP(+)  (intracellular)
   Genes: ACMV_02440

5. 5-Methyltetrahydrofolate:L-homocysteine S-methyltransferase, EC 2.1.1.13, 2.1.1.14
   L-methionine zwitterion + (6S)-5,6,7,8-tetrahydrofolate ⇌ homocysteine zwitterion + 5-methyltetrahydrofolate(2-)  (intracellular)
   Genes: ACMV_17440 or ACMV_24530 or MetaCyc_GI8V_1772_MONOMER

6. 5-methyltetrahydrofolate:NAD+ oxidoreductase, EC 1.5.1.20
   H(+) + NADH(2-) + (6R)-5,10-methylenetetrahydrofolate ⇌ 5-methyltetrahydrofolate(2-) + NAD(+)  (intracellular)
   Genes: ACMV_02440 or MetaCyc_GI8V_248_MONOMER

7. 5-methyltetrahydrofolate:ferredoxin oxidoreductase, EC 1.5.7.1
   2 H(+) + 2 reduced ferredoxin + (6R)-5,10-methylenetetrahydrofolate ⇌ 2 oxidized ferredoxin + 5-methyltetrahydrofolate(2-)  (intracellular)
   Genes: ACMV_02440

8. Trimethylsulfonium:tetrahydrofolate N-methyltransferase, EC 2.1.1.19
   H(+) + 5-methyltetrahydrofolate(2-) + dimethyl sulfide ⇌ trimethylsulfonium + (6S)-5,6,7,8-tetrahydrofolate  (intracellular)

9. 10-Formyltetrahydrofolate:5'-phosphoribosylglycinamide formyltransferase, EC 2.1.2.2
   H(+) + N(2)-formyl-N(1)-(5-phospho-D-ribosyl)glycinamide(2-) + (6S)-5,6,7,8-tetrahydrofolate ⇌ 10-formyltetrahydrofolate(2-) + N(1)-(5-phospho-D-ribosyl)glycinamide(1-)  (intracellular)
   Genes: ACMV_28610 or ACMV_00270 or ACMV_30980 or MetaCyc_GI8V_2911_MONOMER

10. 10-Formyltetrahydrofolate:5'-phosphoribosyl-5-amino-4-imidazolecarboxamide formyltransferase, EC 2.1.2.3
   10-formyltetrahydrofolate(2-) + 5-amino-1-(5-phospho-D-ribosyl)imidazole-4-carboxamide(2-) ⇌ 5-formamido-1-(5-phospho-D-ribosyl)imidazole-4-carboxamide(2-) + (6S)-5,6,7,8-tetrahydrofolate  (intracellular)
   Genes: ACMV_00270 or ACMV_28610 or ACMV_30980 or MetaCyc_GI8V_27_MONOMER

11. 5,10-Methylenetetrahydrofolate:glycine hydroxymethyltransferase, EC 2.1.2.1
   (6R)-5,10-methylenetetrahydrofolate + H2O + glycine ⇌ L-serine + (6S)-5,6,7,8-tetrahydrofolate  (intracellular)
   Genes: ACMV_23680 or ACMV_00730 or MetaCyc_GI8V_2407_MONOMER

12. S-aminomethyldihydrolipoylprotein:(6S)-tetrahydrofolate aminomethyltransferase (ammonia-forming), EC 2.1.2.10
   NH4(+) + dihydrolipoylprotein + (6R)-5,10-methylenetetrahydrofolate ⇌ (6S)-5,6,7,8-tetrahydrofolate + S(8)-aminomethyldihydrolipoylprotein  (intracellular)
   Genes: ACMV_00730 or ACMV_23680

13. 10-Formyltetrahydrofolate amidohydrolase, EC 3.5.1.10
   H2O + 10-formyltetrahydrofolate(2-) ⇌ H(+) + formate + (6S)-5,6,7,8-tetrahydrofolate  (intracellular)
   Genes: ACMV_30950 or MetaCyc_GI8V_3147_MONOMER

14. Formate:tetrahydrofolate ligase (ADP-forming), EC 3.5.4.9, 6.3.4.3
   ATP + formate + (6S)-5,6,7,8-tetrahydrofolate ⇌ 10-formyltetrahydrofolate(2-) + ADP + phosphate  (intracellular)
   Genes: ACMV_30980 or ACMV_00270 or ACMV_28610 or MetaCyc_GI8V_3150_MONOMER

15. 5,10-Methenyltetrahydrofolate 5-hydrolase (decyclizing), EC 3.5.4.9, 6.3.4.3
   H2O + (6R)-5,10-methenyltetrahydrofolate ⇌ H(+) + 10-formyltetrahydrofolate(2-)  (intracellular)
   Genes: ACMV_29820 or MetaCyc_GI8V_3033_MONOMER

16. 10-Formyltetrahydrofolate:L-methionyl-tRNA N-formyltransferase, EC 2.1.2.9
   (6S)-5,6,7,8-tetrahydrofolate + N-formylmethionyl-tRNA(fMet) ⇌ 10-formyltetrahydrofolate(2-) + Met-tRNA(Met)  (intracellular)
   Genes: ACMV_05050

17. R04326, EC 2.1.2.2
   H2O + N(1)-(5-phospho-D-ribosyl)glycinamide(1-) + (6R)-5,10-methenyltetrahydrofolate ⇌ 2 H(+) + N(2)-formyl-N(1)-(5-phospho-D-ribosyl)glycinamide(2-) + (6S)-5,6,7,8-tetrahydrofolate  (intracellular)
   Genes: ACMV_28610

18. 5-Formiminotetrahydrofolate:L-glutamate N-formiminotransferase, EC 2.1.2.5, 4.3.1.4
   L-glutamate + 5-formimidoyltetrahydrofolate(2-) ⇌ N-formimidoyl-L-glutamate(1-) + (6S)-5,6,7,8-tetrahydrofolate  (intracellular)
   Genes: ACMV_17930

19. 5,10-Methylenetetrahydrofolate:D-alanine 2-hydroxymethyltransferase, EC 2.1.2.7
   D-alanine zwitterion + (6R)-5,10-methylenetetrahydrofolate + H2O ⇌ 2-methylserine zwitterion + (6S)-5,6,7,8-tetrahydrofolate  (intracellular)
   Genes: ACMV_00730 or ACMV_23680

20. 5,10-methylenetetrahydrofolate:NAD+ oxidoreductase, EC 1.5.1.15, 1.5.1.5
   (6R)-5,10-methylenetetrahydrofolate + NAD(+) ⇌ NADH(2-) + (6R)-5,10-methenyltetrahydrofolate  (intracellular)
   Genes: ACMV_29820 or MetaCyc_GI8V_3033_MONOMER

21. 5,10-methylenetetrahydrofolate:NADP+ oxidoreductase, EC 1.5.1.5
   (6R)-5,10-methylenetetrahydrofolate + NADP(+) ⇌ (6R)-5,10-methenyltetrahydrofolate + NADPH  (intracellular)
   Genes: ACMV_29820 or MetaCyc_GI8V_3033_MONOMER

22. 5-Formyltetrahydrofolate cyclo-ligase (ADP-forming), EC 6.3.3.2
   H(+) + ATP + 5-Formyltetrahydrofolate ⇌ H(+) + (6R)-5,10-methenyltetrahydrofolate + ADP + phosphate  (intracellular)
   Genes: ACMV_28130

23. S-Aminomethyldihydrolipoylprotein:(6S)-tetrahydrofolate aminomethyltransferase (ammonia-forming), EC 2.1.2.10
   H2O + (6R)-5,10-methenyltetrahydrofolate ⇌ H(+) + 5-Formyltetrahydrofolate  (intracellular)
   Genes: ACMV_00730